One subsystem of AGORA 1.03 Prevotella denticola F0289, a genome-scale metabolic model of Prevotella denticola F0289: 11 reactions and 14 genes.

reaction | equation | compartment | EC | gene rule | PMID
3-deoxy-D-arabino-heptulosonate 7-phosphate synthetase | D-Erythrose 4-phosphate + H2O + Phosphoenolpyruvate => 2-Dehydro-3-deoxy-D-arabino-heptonate 7-phosphate + phosphate | cytosol | 2.5.1.54 | g.3366.peg.621 | -
3-dehydroquinate synthase | 2-Dehydro-3-deoxy-D-arabino-heptonate 7-phosphate => 3-Dehydroquinate + phosphate | cytosol | 4.2.3.4 | g.3366.peg.1537 | -
3-dehydroquinate dehydratase, irreversible | 3-Dehydroquinate => 3-Dehydroshikimate + H2O | cytosol | 4.2.1.10 | g.3366.peg.1217 | -
shikimate dehydrogenase | 3-Dehydroshikimate + H+ + NADPH <=> NADP+ + Shikimate | cytosol | 1.1.1.25, 1.1.1.282 | g.3366.peg.790 | -
shikimate kinase | ATP + Shikimate => ADP + H+ + Shikimate 5-phosphate | cytosol | 2.7.1.71 | 767031.3.peg.627 | -
3-phosphoshikimate 1-carboxyvinyltransferase | Phosphoenolpyruvate + Shikimate 5-phosphate <=> 5-O-(1-Carboxyvinyl)-3-phosphoshikimate + phosphate | cytosol | 2.5.1.19 | 767031.3.peg.71 | -
chorismate synthase | 5-O-(1-Carboxyvinyl)-3-phosphoshikimate => chorismate + phosphate | cytosol | 4.2.3.5 | 767031.3.peg.1466 | -
chorismate mutase | chorismate => Prephenate | cytosol | 5.4.99.5 | 767031.3.peg.1479 | -
L-arogenate:2-oxoglutarate aminotransferase | L-Arogenate + Oxaloacetate <=> L-aspartate(1-) + Prephenate | cytosol | - | 767031.3.peg.1478 or 767031.3.peg.2000 or 767031.3.peg.2337 or 767031.3.peg.2340 or 767031.3.peg.28 | -
prephenate dehydratase | H+ + Prephenate => CO2 + H2O + keto-phenylpyruvate | cytosol | 4.2.1.51, 4.2.1.91 | 767031.3.peg.1477 | -
Phenylalanine Transaminase | 2-Oxoglutarate + L-phenylalanine <=> L-glutamate(1-) + keto-phenylpyruvate | cytosol | 2.6.1.1, 2.6.1.5, 2.6.1.57 | 767031.3.peg.2340 | -

Subsystem: Phenylalanine metabolism